AGORA2 Streptococcus agalactiae CCUG 47293: Bile acid metabolism
Organism: Streptococcus agalactiae CCUG 47293
3 reactions and 3 genes.

1. Glycodeoxycholate hydrolysis by bile salt hydrolase (EC 3.5.1.24)
   Glycodeoxycholic Acid + Water => deoxycholic acid + Glycine + proton  (extracellular space)
   Genes: WP_001254339.1 or WP_000842266.1

2. rxn03289
   3alpha,7alpha,12alpha,24-Tetrahydroxy-5beta-cholestanoyl-CoA + Nicotinamide adenine dinucleotide <=> 3alpha,7alpha,12alpha-trihydroxy-24-oxo-5beta-cholestan-26-oyl-CoA(4-) + proton + Nicotinamide adenine dinucleotide - reduced  (cytosol)
   Genes: SAG0076_RS111065

3. Taurodeoxycholate hydrolysis by bile salt hydrolase (EC 3.5.1.24)
   Water + Taurodeoxycholic acid => deoxycholic acid + Taurine  (extracellular space)
   Genes: WP_000842266.1 or WP_001254339.1

Genes: WP_001254339.1, WP_000842266.1, SAG0076_RS111065